Cofactor and Prosthetic Group Biosynthesis, Porphyrin and Chlorophyll Metabolism in Pseudomonas putida KT2440
Subsystem of iJN1463_JS (janisshin/putidaBMCA), a genome-scale metabolic model of Pseudomonas putida KT2440. It holds 4 reactions and 4 genes.
The model file names no subsystems; reactions are grouped by the subsystem or pathway that their identifiers have in BiGG, VMH, KEGG or MetaCyc, so a group may be only a fragment of its pathway.

1. Hydrogenobyrinic acid a c diamide synthase  glutamine hydrolysing
   2 ATP + 2 L-Glutamine + H2O + Hydrogenobyrinate -> 2 ADP + 2 L-Glutamate + 2 H+ + Hydrogenobyrinate a,c diamide + Diphosphate  (cytosol)
   Genes: cobB

2. Cobaltochelatase, EC 6.6.1.2
   ATP + Co2+ + H2O + Hydrogenobyrinate a,c diamide -> ADP + Cob(II)yrinate a,c diamide + 2 H+ + Phosphate  (cytosol)
   Genes: cobN

3. Cobalamin biosynthesis
   Reduced FMN + H2O + O2 -> 5,6-Dimethylbenzimidazole + 1,2-Dioxopropanoic acid + D-Erythrose 4-phosphate + Urea  (cytosol)
   Genes: bluB

4. Precorrin 3A + Oxygen <=> Precorrin 3B (NAD)
   2 H+ + Nicotinamide adenine dinucleotide - reduced + O2 + Precorrin 3 A -> H2O + Nicotinamide adenine dinucleotide + Precorrin 3B  (cytosol)
   Genes: cobG

Genes: cobB, bluB, cobG, cobN